Path2Models BMID000000141914: Dioxin degradation
Organism: Brucella melitensis biotype 2 (strain ATCC 23457)
9 reactions and 11 genes.
The model assigns no subsystems; reactions are grouped by the KEGG pathway of their KEGG reaction, so a group may be only a fragment of its pathway. Arrows are two-way because the pipeline did not curate directions.

1. 4-Oxalocrotonate carboxy-lyase (MNXR59375_i), EC 4.1.1.77
   H(+) + (3E)-2-oxohex-3-enedioate <=> CO(2) + 2-Hydroxy-2,4-pentadienoate  (intracellular)
   Genes: MetaCyc_GJOX_3310_MONOMER

2. 2-hydroxy-6-oxo-(2'-aminophenyl)-hexa-2,4-dienoate benzoylhydrolase (MNXR59834_i), EC 3.7.1.-, 3.7.1.13
   H2O + 2-Hydroxy-6-oxo-(2'-aminophenyl)-hexa-2,4-dienoate <=> H(+) + anthranilate + 2-Hydroxy-2,4-pentadienoate  (intracellular)

3. salicylate,NADH:oxygen oxidoreductase (1-hydroxylating, decarboxylating) (MNXR7212_i), EC 1.14.13.1
   2 H(+) + NADH(2-) + salicylate + dioxygen <=> CO(2) + catechol + H2O + NAD(+)  (intracellular)
   Genes: BMEA_A0786 or MetaCyc_GJOX_758_MONOMER

4. acetaldehyde:NAD+ oxidoreductase (CoA-acetylating) (MNXR353_i), EC 1.2.1.10
   H(+) + NADH(2-) + acetyl-CoA(4-) <=> CoA + acetaldehyde + NAD(+)  (intracellular)
   Genes: MetaCyc_GJOX_2817_MONOMER or MetaCyc_GJOX_3157_MONOMER or MetaCyc_GJOX_3323_MONOMER or MetaCyc_GJOX_207_MONOMER or MetaCyc_GJOX_2050_MONOMER or MetaCyc_GJOX_1443_MONOMER

5. biphenyl,NADH2:oxygen oxidoreductase (2,3-hydroxylating) (MNXR6788_i), EC 1.14.12.18
   H(+) + NADH(2-) + biphenyl + dioxygen <=> (1S,2R)-3-phenylcyclohexa-3,5-diene-1,2-diol + NAD(+)  (intracellular)
   Genes: MetaCyc_GJOX_1470_MONOMER

6. cis-3-phenylcyclohexa-3,5-diene-1,2-diol:NAD+ oxidoreductase (MNXR6723_i), EC 1.3.1.56
   H(+) + NADH(2-) + biphenyl-2,3-diol <=> (1S,2R)-3-phenylcyclohexa-3,5-diene-1,2-diol + NAD(+)  (intracellular)

7. Biphenyl-2,3-diol:oxygen 1,2-oxidoreductase (decyclizing) (MNXR56773_i), EC 1.13.11.39
   H(+) + 2,6-Dioxo-6-phenylhexa-3-enoate <=> biphenyl-2,3-diol + dioxygen  (intracellular)
   Genes: MetaCyc_GJOX_858_MONOMER

8. R05415 (MNXR59844_i), EC 1.13.11.-, 1.13.11.39
   H(+) + 2-Hydroxy-6-oxo-(2'-aminophenyl)-hexa-2,4-dienoate <=> 2'-aminobiphenyl-2,3-diol + dioxygen  (intracellular)
   Genes: MetaCyc_GJOX_858_MONOMER

9. 9H-carbazole,NADPH:oxygen oxidoreductase (2,3-hydroxylating) (MNXR9208_i), EC 1.14.12.22
   H(+) + 9H-carbazole + dioxygen + NADPH <=> 2'-aminobiphenyl-2,3-diol + NADP(+)  (intracellular)

Genes: BMEA_A0786, MetaCyc_GJOX_758_MONOMER, MetaCyc_GJOX_3310_MONOMER, MetaCyc_GJOX_2817_MONOMER, MetaCyc_GJOX_3157_MONOMER, MetaCyc_GJOX_3323_MONOMER, MetaCyc_GJOX_207_MONOMER, MetaCyc_GJOX_2050_MONOMER, MetaCyc_GJOX_1443_MONOMER, MetaCyc_GJOX_1470_MONOMER, MetaCyc_GJOX_858_MONOMER